Retinol metabolism in Lactobacillus sp. HMSC068B07
Subsystem of Lactobacillus sp. HMSC068B07 (Tjmoutinho/Lactobacillus), a genome-scale metabolic model of Lactobacillus sp. HMSC068B07. It holds 4 reactions and 3 genes.
The model file names no subsystems; reactions are grouped by the subsystem or pathway that their identifiers have in BiGG, VMH, KEGG or MetaCyc, so a group may be only a fragment of its pathway.

reaction | equation | compartment | EC | gene rule | PMID
rxn01701_c: Palmitoyl-CoA:retinol O-acyltransferase | Palmitoyl-CoA + Retinol <-> CoA + Retinol palmitate | cytosol | 2.3.1.76 | 1715120_._3_._peg_._2865 | -
rxn06160_c: Acyl-CoA:retinol O-acyltransferase | Retinol + Acyl-CoA <-> CoA + H+ + Retinyl ester | cytosol | 2.3.1.76 | 1715120_._3_._peg_._2865 | -
rxn01530_c: Retinol:NAD+ oxidoreductase | NAD + Retinol <-> NADH + H+ + Retinal | cytosol | 1.1.1.1, 1.1.1.105 | 1715120_._3_._peg_._2121 or 1715120_._3_._peg_._2714 | -
rxn11892_c: Palmitoyl-CoA:retinol O-acyltransferase | Palmitoyl-CoA + 11-cis-Retinol <-> CoA + 11-cis-Retinyl palmitate | cytosol | 2.3.1.76 | 1715120_._3_._peg_._2865 | -

Genes: 1715120_._3_._peg_._2865, 1715120_._3_._peg_._2121, 1715120_._3_._peg_._2714